Glucocorticoid biosynthesis in Homo sapiens
Subsystem of ecModel_batch (SysBioChalmers/EnzymeConstrained_humanModels), a genome-scale metabolic model of Homo sapiens. It holds 11 reactions and 6 genes.
The model file names no subsystems; reactions are grouped by the subsystem or pathway that their identifiers have in BiGG, VMH, KEGG or MetaCyc, so a group may be only a fragment of its pathway.

1. (arm)
   NAD+ + pregnenolone => pmet_HMR_1979  (cytosol)
   Genes: HSD3B1 or HSD3B2

2. (arm)
   pregn-5-ene-3,20-dione => pmet_HMR_1980  (cytosol)
   Genes: HSD3B1 or HSD3B2

3. (No1)
   H+ [cytosol] + NADPH [cytosol] + O2 [cytosol] + progesterone [cytosol] + 0.00575109 prot_P05093 [extracellular] => 17alpha-hydroxyprogesterone [cytosol] + H2O [cytosol] + NADP+ [cytosol]
   Genes: CYP17A1

4. (arm)
   17alpha-hydroxyprogesterone + H+ + NADPH + O2 => pmet_HMR_1985  (cytosol)
   Genes: CYP17A1 or BCO2

5. (No1)
   17alpha-hydroxyprogesterone [cytosol] + H+ [cytosol] + NADPH [cytosol] + O2 [cytosol] + 6.94444e-05 prot_P08686 [extracellular] => 11-deoxycortisol [cytosol] + H2O [cytosol] + NADP+ [cytosol]
   Genes: CYP21A2

6. (arm)
   17alpha-hydroxyprogesterone + H+ + NADPH + O2 => pmet_HMR_1987  (endoplasmic reticulum)
   Genes: CYP17A1 or BCO2

7. (No1)
   cortisol [cytosol] + NADP+ [cytosol] + 0.00146199 prot_P28845 [extracellular] => cortisone [cytosol] + H+ [cytosol] + NADPH [cytosol]
   Genes: HSD11B1

8. (arm)
   cortisol + H+ + NADPH + O2 => pmet_HMR_1999  (cytosol)
   Genes: CYP17A1 or BCO2

9. (arm)
   cortisol + H+ + NADPH + O2 => pmet_HMR_2000  (mitochondria)
   Genes: CYP17A1 or BCO2

10. (arm)
   cortisol + H+ + NADPH + O2 => pmet_HMR_2001  (endoplasmic reticulum)
   Genes: CYP17A1 or BCO2

11. (reversible) (arm)
   4-androstene-3,17-dione + acetate + H2O + NADP+ => pmet_HMR_1987_REV  (endoplasmic reticulum)
   Genes: CYP17A1 or BCO2

Genes: HSD3B1, HSD3B2, CYP17A1, BCO2, CYP21A2, HSD11B1